One subsystem of Lactobacillus murinus ASF361 (Tjmoutinho/Lactobacillus), a genome-scale metabolic model of Ligilactobacillus murinus ASF361: 4 reactions and 3 genes.
The model file names no subsystems; reactions are grouped by the subsystem or pathway that their identifiers have in BiGG, VMH, KEGG or MetaCyc, so a group may be only a fragment of its pathway.

1. rxn04779, EC 3.5.4.-
   H2O + H+ + Cyromazine <=> NH3 + N-Cyclopropylammeline  (cytosol)
   Genes: 1235801_._4_._peg_._766

2. rxn04780, EC 3.5.4.-
   H2O + H+ + N-Cyclopropylammeline <=> NH3 + N-Cyclopropylammelide  (cytosol)
   Genes: 1235801_._4_._peg_._766

3. rxn04781, EC 3.5.4.-
   H2O + H+ + N-Cyclopropylammelide <=> Cyanuric acid + Cyclopropylamine  (cytosol)
   Genes: 1235801_._4_._peg_._766

4. biuret amidohydrolase, EC 3.5.1.84
   H2O + Biuret <=> NH3 + Allophanate  (cytosol)
   Genes: 1235801_._4_._peg_._1296 or 1235801_._4_._peg_._780

Genes: 1235801_._4_._peg_._766, 1235801_._4_._peg_._1296, 1235801_._4_._peg_._780

Subsystem: Atrazine degradation